Pathway: Lysine biosynthesis - Yersinia pestis Shasta
KEGG pathway ypv00300
Organism: Yersinia pestis Shasta (Prokaryotes > Bacteria > Enterobacteria > Yersinia)
The steps and any description are KEGG's general ones. This genome's genes are matched to them by orthology.
Class: Metabolism > Amino acid metabolism

Lysine biosynthesis, succinyl-DAP pathway, aspartate => lysine (module M00016, complete in this genome):
Step 1: L-Aspartate => 4-Phospho-L-aspartate. ATP + L-Aspartate <=> ADP + 4-Phospho-L-aspartate (R00480, EC 2.7.2.4). Catalysed by aspartate kinase: BZ15_4017; bifunctional aspartokinase / homoserine dehydrogenase 1: BZ15_3111; bifunctional aspartokinase / homoserine dehydrogenase 2: BZ15_3452.
Step 2: 4-Phospho-L-aspartate => L-Aspartate 4-semialdehyde. L-Aspartate 4-semialdehyde + Orthophosphate + NADP+ <=> 4-Phospho-L-aspartate + NADPH + H+ (R02291, EC 1.2.1.11). Catalysed by aspartate-semialdehyde dehydrogenase: asd (BZ15_3756).
Step 3: L-Aspartate 4-semialdehyde => (2S,4S)-4-Hydroxy-2,3,4,5-tetrahydrodipicolinate. L-Aspartate 4-semialdehyde + Pyruvate <=> (2S,4S)-4-Hydroxy-2,3,4,5-tetrahydrodipicolinate + H2O (R10147, EC 4.3.3.7). Catalysed by 4-hydroxy-tetrahydrodipicolinate synthase: dapA (BZ15_466).
Step 4: (2S,4S)-4-Hydroxy-2,3,4,5-tetrahydrodipicolinate => 2,3,4,5-Tetrahydrodipicolinate. 2,3,4,5-Tetrahydrodipicolinate + NAD+ + H2O <=> (2S,4S)-4-Hydroxy-2,3,4,5-tetrahydrodipicolinate + NADH + H+ (R04198, EC 1.17.1.8). Catalysed by 4-hydroxy-tetrahydrodipicolinate reductase: dapB (BZ15_3090). Alternatively: 2,3,4,5-Tetrahydrodipicolinate + NADP+ + H2O <=> (2S,4S)-4-Hydroxy-2,3,4,5-tetrahydrodipicolinate + NADPH + H+ (R04199, EC 1.17.1.8). Catalysed by 4-hydroxy-tetrahydrodipicolinate reductase: dapB.
Step 5: 2,3,4,5-Tetrahydrodipicolinate => N-Succinyl-2-L-amino-6-oxoheptanedioate. Succinyl-CoA + 2,3,4,5-Tetrahydrodipicolinate + H2O <=> CoA + N-Succinyl-2-L-amino-6-oxoheptanedioate (R04365, EC 2.3.1.117). Catalysed by 2,3,4,5-tetrahydropyridine-2,6-dicarboxylate N-succinyltransferase: dapD (BZ15_2529).
Step 6: N-Succinyl-2-L-amino-6-oxoheptanedioate <=> N-Succinyl-LL-2,6-diaminoheptanedioate. N-Succinyl-LL-2,6-diaminoheptanedioate + 2-Oxoglutarate <=> N-Succinyl-2-L-amino-6-oxoheptanedioate + L-Glutamate (R04475, EC 2.6.1.17). Catalysed by acetylornithine/N-succinyldiaminopimelate aminotransferase: astC (BZ15_3398).
Step 7: N-Succinyl-LL-2,6-diaminoheptanedioate => LL-2,6-Diaminoheptanedioate. N-Succinyl-LL-2,6-diaminoheptanedioate + H2O <=> Succinate + LL-2,6-Diaminoheptanedioate (R02734, EC 3.5.1.18). Catalysed by succinyl-diaminopimelate desuccinylase: dapE (BZ15_475).
Step 8: LL-2,6-Diaminoheptanedioate <=> meso-2,6-Diaminoheptanedioate (R02735, EC 5.1.1.7). Catalysed by diaminopimelate epimerase: dapF (BZ15_3868).
Step 9: meso-2,6-Diaminoheptanedioate => L-Lysine. meso-2,6-Diaminoheptanedioate <=> L-Lysine + CO2 (R00451, EC 4.1.1.20). Catalysed by diaminopimelate decarboxylase: lysA (BZ15_2779).

Further reactions:
  2-Oxoadipate <=> L-2-Aminoadipate. L-2-Aminoadipate + 2-Oxoglutarate <=> 2-Oxoadipate + L-Glutamate (R01939, EC 2.6.1.39). Catalysed by 2-aminoadipate transaminase: BZ15_1606.
  meso-2,6-Diaminoheptanedioate => UDP-N-acetylmuramoyl-L-alanyl-gamma-D-glutamyl-meso-2,6-diaminopimelate. ATP + UDP-N-acetylmuramoyl-L-alanyl-D-glutamate + meso-2,6-Diaminoheptanedioate <=> ADP + Orthophosphate + UDP-N-acetylmuramoyl-L-alanyl-gamma-D-glutamyl-meso-2,6-diaminopimelate (R02788, EC 6.3.2.13). Catalysed by UDP-N-acetylmuramoyl-L-alanyl-D-glutamate--2,6-diaminopimelate ligase: murE (BZ15_3024).
  UDP-N-acetylmuramoyl-L-alanyl-gamma-D-glutamyl-meso-2,6-diaminopimelate => UDP-N-acetylmuramoyl-L-alanyl-D-glutamyl-6-carboxy-L-lysyl-D-alanyl-D-alanine. ATP + UDP-N-acetylmuramoyl-L-alanyl-gamma-D-glutamyl-meso-2,6-diaminopimelate + D-Alanyl-D-alanine <=> ADP + Orthophosphate + UDP-N-acetylmuramoyl-L-alanyl-D-glutamyl-6-carboxy-L-lysyl-D-alanyl-D-alanine (R04617, EC 6.3.2.10). Catalysed by UDP-N-acetylmuramoyl-tripeptide--D-alanyl-D-alanine ligase: murF (BZ15_3023).
  L-Homoserine <=> L-Aspartate 4-semialdehyde. L-Homoserine + NAD+ <=> L-Aspartate 4-semialdehyde + NADH + H+ (R01773, EC 1.1.1.3). Catalysed by bifunctional aspartokinase / homoserine dehydrogenase 1: BZ15_3111; bifunctional aspartokinase / homoserine dehydrogenase 2: BZ15_3452.
  L-Homoserine <=> L-Aspartate 4-semialdehyde. L-Homoserine + NADP+ <=> L-Aspartate 4-semialdehyde + NADPH + H+ (R01775, EC 1.1.1.3). Catalysed by bifunctional aspartokinase / homoserine dehydrogenase 1: BZ15_3111; bifunctional aspartokinase / homoserine dehydrogenase 2: BZ15_3452.

Modules complete in this genome:
  Lysine biosynthesis, succinyl-DAP pathway, aspartate => lysine (M00016)
